Aminosugar metabolism in Clostridium difficile CD196
Subsystem of AGORA2 Clostridium difficile CD196, a genome-scale metabolic model of Clostridium difficile CD196, version 2.01. It holds 12 reactions and 12 genes.

reaction | equation | compartment | EC | gene rule | PMID
N-Acetylneuraminate lyase | N-acetylneuraminate -> N-acetyl-D-mannosamine + Pyruvate | cytosol | 4.1.3.3 | 645462.11.peg.2226 | -
N-Acetyl-D-Mannosamine Kinase | N-acetyl-D-mannosamine + ATP -> N-acetyl-D-mannosamine 6-phosphate(2-) + ADP + H+ | cytosol | 2.7.1.60 | 645462.11.peg.2222 | -
N-acetylmannosamine 6-phosphate epimerase | N-acetyl-D-mannosamine 6-phosphate(2-) <-> N-acetyl-D-glucosamine 6-phosphate(2-) | cytosol | 5.1.3.9 | 645462.11.peg.2227 | -
N-Acetylglucosamine-6-Phosphate Deacetylase | N-acetyl-D-glucosamine 6-phosphate(2-) + H2O -> Acetate + D-Glucosamine 6-phosphate | cytosol | 3.5.1.25 | 645462.11.peg.934 or 645462.11.peg.3436 | -
Glucosamine-6-Phosphate Deaminase | D-Glucosamine 6-phosphate + H2O -> D-Fructose 6-phosphate + Ammonium | cytosol | 3.5.99.6 | 645462.11.peg.935 | -
Glutamine-Fructose-6-Phosphate Transaminase | D-Fructose 6-phosphate + L-glutamine -> D-Glucosamine 6-phosphate + L-glutamate | cytosol | 2.6.1.16 | 645462.3.134.peg or 645462.3.3244.peg | -
UDP-N-acetyl-D-glucosamine 2-epimerase (Hydrolysis) | H2O + UDP-N-acetyl-alpha-D-glucosamine(2-) <-> N-acetyl-D-mannosamine + H+ + UDP | cytosol | 3.2.1.183, 5.1.3.14, 5.1.3.7 | 645462.11.peg.959 | -
UDP-N-Acetylglucosamine Diphosphorylase | N-Acetyl-D-glucosamine 1-phosphate + H+ + UTP -> Diphosphate + UDP-N-acetyl-alpha-D-glucosamine(2-) | cytosol | 2.7.7.23 | 645462.3.3472_5_4.peg | -
UDP-N-acetylglucosamine 2-epimerase | UDP-N-acetyl-alpha-D-glucosamine(2-) <-> UDP-N-acetyl-D-mannosamine | cytosol | 5.1.3.14 | 645462.11.peg.959 | -
beta-1,4-N-acetylmannosaminyltransferase | UDP-N-acetyl-D-mannosamine + Undecaprenyl diphospho N-acetyl-glucosamine <-> N-Acetyl-beta-D-mannosaminyl-1,4-N-acetyl-D- glucosaminyldiphosphoundecaprenol + H+ + UDP | cytosol | 2.4.1.187 | - | -
UDP-N-Acetylglucosamine 4-Epimerase | UDP-N-acetyl-alpha-D-glucosamine(2-) <-> UDP-N-acetyl-D-galactosamine(2-) | cytosol | 5.1.3.7 | 645462.11.peg.2711 | -
UDP-N-acetylglucosamine 1-carboxyvinyltransferase (EC 2.5.1.7) | Phosphoenolpyruvate + UDP-N-acetyl-alpha-D-glucosamine(2-) <-> phosphate + UDP-N-acetyl-3-O-(1-carboxyvinyl)-D-glucosamine | cytosol | 2.5.1.7 | 645462.11.peg.138 | -